Path2Models BMID000000142501: Amino sugar and nucleotide sugar metabolism
Organism: Chlamydia trachomatis serovar G (strain G/11074)
12 reactions and 17 genes.
The model assigns no subsystems; reactions are grouped by the KEGG pathway of their KEGG reaction, so a group may be only a fragment of its pathway. Arrows are two-way because the pipeline did not curate directions.

1. D-mannose 6-phosphate 1,6-phosphomutase, EC 5.4.2.8
   alpha-D-mannose 1-phosphate(2-) <-> D-mannopyranose 6-phosphate(2-)  (intracellular)
   Genes: G11074_01515

2. Phosphoenolpyruvate:UDP-N-acetyl-D-glucosamine 1-carboxyvinyl-transferase, EC 2.5.1.7
   UDP-N-acetyl-alpha-D-glucosamine(2-) + phosphoenolpyruvate <-> UDP-N-acetyl-3-O-(1-carboxylatovinyl)-alpha-D-glucosamine + phosphate  (intracellular)
   Genes: G11074_02380 or MetaCyc_GJU4_482_MONOMER

3. UDP-N-acetylmuramate:NADP+ oxidoreductase, EC 1.1.1.158
   H(+) + NADH(2-) + UDP-N-acetyl-3-O-(1-carboxylatovinyl)-alpha-D-glucosamine <-> UDP-N-acetyl-alpha-D-muramate + NAD(+)  (intracellular)
   Genes: G11074_04410

4. UDP-N-acetylmuramate:NADP+ oxidoreductase, EC 1.1.1.158
   H(+) + UDP-N-acetyl-3-O-(1-carboxylatovinyl)-alpha-D-glucosamine + NADPH <-> NADP(+) + UDP-N-acetyl-alpha-D-muramate  (intracellular)
   Genes: G11074_04410 or MetaCyc_GJU4_885_MONOMER

5. alpha-D-Glucose 6-phosphate ketol-isomerase, EC 5.3.1.9
   beta-D-fructofuranose 6-phosphate(2-) <-> alpha-D-glucose 6-phosphate(2-)  (intracellular)
   Genes: G11074_01950 or MetaCyc_GJU4_399_MONOMER

6. alpha-D-Glucose 1-phosphate 1,6-phosphomutase, EC 5.4.2.10, 5.4.2.2, 5.4.2.5, 5.4.2.6, 5.4.2.8
   alpha-D-glucose 6-phosphate(2-) <-> alpha-D-glucose 1-phosphate(2-)  (intracellular)
   Genes: MetaCyc_GJU4_309_MONOMER

7. ATP:alpha-D-glucose-1-phosphate adenylyltransferase, EC 2.7.7.27
   H(+) + ATP + alpha-D-glucose 1-phosphate(2-) <-> diphosphate(3-) + ADP-D-glucose  (intracellular)
   Genes: G11074_02570 or MetaCyc_GJU4_519_MONOMER

8. UTP:N-acetyl-alpha-D-glucosamine-1-phosphate uridylyltransferase, EC 2.7.7.23
   H(+) + diphosphate(3-) + UDP-N-acetyl-alpha-D-glucosamine(2-) <-> H(+) + UTP (3-) + N-acetyl-alpha-D-glucosamine 1-phosphate(2-)  (intracellular)
   Genes: G11074_03780 or MetaCyc_GJU4_756_MONOMER

9. Acetyl-CoA:D-glucosamine-1-phosphate N-acetyltransferase, EC 2.3.1.157
   H(+) + CoA + N-acetyl-alpha-D-glucosamine 1-phosphate(2-) <-> acetyl-CoA(4-) + alpha-D-glucosamine 1-phosphate(1-)  (intracellular)
   Genes: MetaCyc_GJU4_662_MONOMER

10. D-Glucosamine 1-phosphate 1,6-phosphomutase, EC 5.4.2.10, 5.4.2.2
   alpha-D-glucosamine 1-phosphate(1-) <-> 2-ammonio-2-deoxy-D-glucopyranose 6-phosphate(1-)  (intracellular)
   Genes: G11074_04325 or MetaCyc_GJU4_868_MONOMER

11. L-glutamine:D-fructose-6-phosphate isomerase (deaminating), EC 2.6.1.16
   L-glutamine zwitterion + beta-D-fructofuranose 6-phosphate(2-) <-> 2-ammonio-2-deoxy-D-glucopyranose 6-phosphate(1-) + L-glutamate  (intracellular)
   Genes: G11074_04330 or MetaCyc_GJU4_869_MONOMER

12. D-glucosamine-6-phosphate aminohydrolase (ketol isomerizing), EC 3.5.99.6
   H2O + 2-ammonio-2-deoxy-D-glucopyranose 6-phosphate(1-) <-> NH4(+) + beta-D-fructofuranose 6-phosphate(2-)  (intracellular)
   Genes: G11074_04330

Genes: G11074_01950, MetaCyc_GJU4_399_MONOMER, G11074_01515, G11074_02570, MetaCyc_GJU4_519_MONOMER, G11074_03780, MetaCyc_GJU4_756_MONOMER, G11074_04325, MetaCyc_GJU4_868_MONOMER, G11074_04330, MetaCyc_GJU4_869_MONOMER, G11074_02380, MetaCyc_GJU4_482_MONOMER, G11074_04410, MetaCyc_GJU4_885_MONOMER, MetaCyc_GJU4_309_MONOMER, MetaCyc_GJU4_662_MONOMER